Cardiolipin Biosynthesis CL(a-13:0/18:2(9Z,11Z)/i-22:0/a-15:0) (SMP0043610, PW044514)

Organism: Homo sapiens
Category: Disease

Reactions:
1. NADH + Dihydroxyacetone phosphate + Hydrogen Ion => NAD + Glycerol 3-phosphate; catalyst: Glycerol-3-phosphate dehydrogenase [NAD(+)], cytoplasmic (GPD1)
2. Anteisotridecanoyl-CoA + Glycerol 3-phosphate => Coenzyme A + LPA(a-13:0/0:0); catalyst: Glycerol-3-phosphate acyltransferase 1, mitochondrial (GPAM)
3. LPA(a-13:0/0:0) + (9Z,11Z)-Octadecadienoyl-CoA => Coenzyme A + PA(a-13:0/18:2(9Z,11Z)); catalyst: 1-acyl-sn-glycerol-3-phosphate acyltransferase epsilon (AGPAT5)
4. Cytidine triphosphate + PA(a-13:0/18:2(9Z,11Z)) => CDP-DG(a-13:0/18:2(9Z,11Z)) + Pyrophosphate; catalyst: Phosphatidate cytidylyltransferase 2 (CDS2); EC 2.7.7.41
5. CDP-DG(a-13:0/18:2(9Z,11Z)) + Glycerol 3-phosphate => Cytidine monophosphate + PGP(a-13:0/18:2(9Z,11Z)); catalyst: CDP-diacylglycerol--glycerol-3-phosphate 3-phosphatidyltransferase, mitochondrial (PGS1); EC 2.7.8.5
6. Water + PGP(a-13:0/18:2(9Z,11Z)) => PG(a-13:0/18:2(9Z,11Z)) + Phosphate; catalyst: Phosphatidylglycerophosphatase and protein-tyrosine phosphatase 1 (PTPMT1)
7. PG(a-13:0/18:2(9Z,11Z)) + CDP-DG(i-22:0/a-15:0) => Cytidine monophosphate + CL(a-13:0/18:2(9Z,11Z)/i-22:0/a-15:0); catalyst: Cardiolipin synthase (CRLS1)

Linked pathways:
Glycolysis via Dihydroxyacetone phosphate

Proteins:
Phosphatidate cytidylyltransferase 2 (CDS2, O95674); Cardiolipin synthase (CRLS1, Q9UJA2); CDP-diacylglycerol--glycerol-3-phosphate 3-phosphatidyltransferase, mitochondrial (PGS1, Q32NB8); Glycerol-3-phosphate acyltransferase 1, mitochondrial (GPAM, Q9HCL2); Glycerol-3-phosphate dehydrogenase [NAD(+)], cytoplasmic (GPD1, P21695); Phosphatidylglycerophosphatase and protein-tyrosine phosphatase 1 (PTPMT1, Q8WUK0); 1-acyl-sn-glycerol-3-phosphate acyltransferase epsilon (AGPAT5, Q9NUQ2)

Metabolites:
(9Z,11Z)-Octadecadienoyl-CoA; Anteisotridecanoyl-CoA; CDP-DG(a-13:0/18:2(9Z,11Z)); CDP-DG(i-22:0/a-15:0); CL(a-13:0/18:2(9Z,11Z)/i-22:0/a-15:0); Coenzyme A; Cytidine monophosphate; Cytidine triphosphate; Dihydroxyacetone phosphate; Glycerol 3-phosphate; Hydrogen Ion; LPA(a-13:0/0:0); NAD; NADH; PA(a-13:0/18:2(9Z,11Z)); PG(a-13:0/18:2(9Z,11Z)); PGP(a-13:0/18:2(9Z,11Z)); Phosphate; Pyrophosphate; Water

Description:
Cardiolipin (CL) is an important component of the inner mitochondrial membrane where it constitutes about 20% of the total lipid composition. It is essential for the optimal function of numerous enzymes that are involved in mitochondrial energy metabolism. (Wikipedia) Cardiolipin biosynthesis occurs mainly in the mitochondria, but there also exists an alternative synthesis route for CDP-diacylglycerol that takes place in the endoplasmic reticulum. This second route may supplement this pathway. All membrane-localized enzymes are coloured dark green in the image. First, dihydroxyacetone phosphate (or glycerone phosphate) from glycolysis is used by the cytosolic enzyme glycerol-3-phosphate dehydrogenase [NAD(+)] to synthesize sn-glycerol 3-phosphate. Second, the mitochondrial outer membrane enzyme glycerol-3-phosphate acyltransferase esterifies an acyl-group to the sn-1 position of sn-glycerol 3-phosphate to form 1-acyl-sn-glycerol 3-phosphate (lysophosphatidic acid or LPA). Third, the enzyme 1-acyl-sn-glycerol-3-phosphate acyltransferase converts LPA into phosphatidic acid (PA or 1,2-diacyl-sn-glycerol 3-phosphate) by esterifying an acyl-group to the sn-2 position of the glycerol backbone. PA is then transferred to the inner mitochondrial membrane to continue cardiolipin synthesis. Fourth, magnesium-dependent phosphatidate cytidylyltransferase catalyzes the conversion of PA into CDP-diacylglycerol. Fifth, CDP-diacylglycerol--glycerol-3-phosphate 3-phosphatidyltransferase synthesizes phosphatidylglycerophosphate (PGP). Sixth, phosphatidylglycerophosphatase and protein-tyrosine phosphatase dephosphorylates PGP to form phosphatidylglycerol (PG). Last, cardiolipin synthase catalyzes the synthesis of cardiolipin by transferring a phosphatidyl group from a second CDP-diacylglycerol to PG. It requires a divalent metal cation cofactor. Newly synthesized cardiolipins undergo remodeling, a process carried out by the enzyme tafazzin. A mutated tafazzin gene disrupts this post-synthetic remodeling and causes Barth syndrome (BTHS), an X-linked human disease (PMID: 16973164). BTHS patients seem to lack acyl specificity and consequently, many potential cardiolipin species can exist (PMID: 16226238).

References:
PMID 16678169, PMID 21173190, PMID 22409430, PMID 18238778, PMID 16460752, PMID 24549054, PMID 7772607, PMID 14702039, PMID 17974005